AGORA2 Escherichia coli P0305260 15: Transport, periplasmatic (part 3 of 6)
Organism: Escherichia coli P0305260 15
1143 reactions.

- ATP [cytosol] + Cu2+ [periplasm] + Water [cytosol] -> ADP [cytosol] + Cu2+ [cytosol] + proton [cytosol] + hydrogenphosphate [cytosol]. Copper transport via ABC system, periplasmatic, no gene assigned.
- ATP [cytosol] + Cu2+ [cytosol] + Water [cytosol] -> ADP [cytosol] + Cu2+ [periplasm] + proton [cytosol] + hydrogenphosphate [cytosol]. Copper export via ATPase, periplasmatic, no gene assigned.
- cerivastatin-M1-glucuronide [extracellular space] <-> cerivastatin-M1-glucuronide [periplasm]. cerivastatin-M1-glucuronide diffusion extracellular to periplasm, no gene assigned.
- cerivastatin-M1-glucuronide [periplasm] + proton [periplasm] -> cerivastatin-M1-glucuronide [cytosol] + proton [cytosol]. Glucuronate transport in via proton symport cerivastatin-M1-glucuronide, periplasmatic, no gene assigned.
- cerivastatin-M23-glucuronide [extracellular space] <-> cerivastatin-M23-glucuronide [periplasm]. cerivastatin-M23-glucuronide diffusion extracellular to periplasm, no gene assigned.
- cerivastatin-M23-glucuronide [periplasm] + proton [periplasm] -> cerivastatin-M23-glucuronide [cytosol] + proton [cytosol]. Glucuronate transport in via proton symport cerivastatin-M23-glucuronide, periplasmatic, no gene assigned.
- Cyanate [extracellular space] <-> Cyanate [periplasm]. Cyanate diffusion extracellular to periplasm, no gene assigned.
- Cyanate [periplasm] + proton [periplasm] -> Cyanate [cytosol] + proton [cytosol]. Cyanate transport via proton symport, periplasmatic, no gene assigned.
- Cytidine [extracellular space] <-> Cytidine [periplasm]. Cytidine diffusion extracellular to periplasm, no gene assigned.
- Cytidine [periplasm] + proton [periplasm] -> Cytidine [cytosol] + proton [cytosol]. cytidine transport in via proton symport, periplasmatic, no gene assigned.
- Cytidine [periplasm] + Sodium [periplasm] -> Cytidine [cytosol] + Sodium [cytosol]. Cytidine Transport in via Sodium Symport, periplasmatic, no gene assigned.
- Clonazepam [extracellular space] <-> Clonazepam [periplasm]. Clonazepam diffusion extracellular to periplasm, no gene assigned.
- Deaminated Amiodarone Glucuronide (M14) [extracellular space] <-> Deaminated Amiodarone Glucuronide (M14) [periplasm]. Deaminated Amiodarone Glucuronide (M14) diffusion extracellular to periplasm, no gene assigned.
- Deaminated Amiodarone Glucuronide (M14) [periplasm] + proton [periplasm] -> Deaminated Amiodarone Glucuronide (M14) [cytosol] + proton [cytosol]. Glucuronate transport in via proton symport Deaminated Amiodarone Glucuronide (M14), periplasmatic, no gene assigned.
- Deaminated Amiodarone (M5) [cytosol] -> Deaminated Amiodarone (M5) [periplasm]. beta-glucuronidase reaction product export Deaminated Amiodarone (M5), periplasmatic, no gene assigned.
- Deaminated Amiodarone (M5) [extracellular space] <-> Deaminated Amiodarone (M5) [periplasm]. Deaminated Amiodarone (M5) diffusion extracellular to periplasm, no gene assigned.
- 2-deoxyadenosine [extracellular space] <-> 2-deoxyadenosine [periplasm]. 2-deoxyadenosine diffusion extracellular to periplasm, no gene assigned.
- 2-deoxyadenosine [periplasm] + proton [periplasm] <-> 2-deoxyadenosine [cytosol] + proton [cytosol]. deoxyadenosine transport in via proton symport reversible, periplasmatic, no gene assigned.
- Diclofenac Acyl Glucuronide [extracellular space] <-> Diclofenac Acyl Glucuronide [periplasm]. Diclofenac Acyl Glucuronide diffusion extracellular to periplasm, no gene assigned.
- Diclofenac Acyl Glucuronide [periplasm] + proton [periplasm] -> Diclofenac Acyl Glucuronide [cytosol] + proton [cytosol]. Glucuronate transport in via proton symport Diclofenac Acyl Glucuronide, periplasmatic, no gene assigned.
- Diclofenac [cytosol] -> Diclofenac [periplasm]. beta-glucuronidase reaction product export Diclofenac, periplasmatic, no gene assigned.
- Diclofenac [extracellular space] <-> Diclofenac [periplasm]. Diclofenac diffusion extracellular to periplasm, no gene assigned.
- Deoxycytidine [extracellular space] <-> Deoxycytidine [periplasm]. Deoxycytidine diffusion extracellular to periplasm, no gene assigned.
- Deoxycytidine [periplasm] + proton [periplasm] <-> Deoxycytidine [cytosol] + proton [cytosol]. deoxycytidine transport in via proton symport reversible, periplasmatic, no gene assigned.
- Di-N-Desethylamiodarone Glucuronide Conjugate (DDEA_Glc) [extracellular space] <-> Di-N-Desethylamiodarone Glucuronide Conjugate (DDEA_Glc) [periplasm]. Di-N-Desethylamiodarone Glucuronide Conjugate (DDEA_Glc)  diffusion extracellular to periplasm, no gene assigned.
- Di-N-Desethylamiodarone Glucuronide Conjugate (DDEA_Glc) [periplasm] + proton [periplasm] -> Di-N-Desethylamiodarone Glucuronide Conjugate (DDEA_Glc) [cytosol] + proton [cytosol]. Glucuronate transport in via proton symport Di-N-Desethylamiodarone Glucuronide Conjugate (DDEA_Glc), periplasmatic, no gene assigned.
- Di-N-Desethylamiodarone (DDEA) [cytosol] -> Di-N-Desethylamiodarone (DDEA) [periplasm]. beta-glucuronidase reaction product export Di-N-Desethylamiodarone (DDEA), periplasmatic, no gene assigned.
- Di-N-Desethylamiodarone (DDEA) [extracellular space] <-> Di-N-Desethylamiodarone (DDEA) [periplasm]. Di-N-Desethylamiodarone (DDEA)  diffusion extracellular to periplasm, no gene assigned.
- Desmethylastemozole Glucuronide [extracellular space] <-> Desmethylastemozole Glucuronide [periplasm]. Desmethylastemozole Glucuronide diffusion extracellular to periplasm, no gene assigned.
- Desmethylastemozole Glucuronide [periplasm] + proton [periplasm] -> Desmethylastemozole Glucuronide [cytosol] + proton [cytosol]. Glucuronate transport in via proton symport Desmethylastemozole Glucuronide, periplasmatic, no gene assigned.
- Desmethylastemizole [cytosol] -> Desmethylastemizole [periplasm]. beta-glucuronidase reaction product export Desmethylastemizole, periplasmatic, no gene assigned.
- Desmethylastemizole [extracellular space] <-> Desmethylastemizole [periplasm]. Desmethylastemizole diffusion extracellular to periplasm, no gene assigned.
- Gemcitabine [extracellular space] <-> Gemcitabine [periplasm]. Gemcitabine diffusion extracellular to periplasm, no gene assigned.
- Gemcitabine + Water + proton -> 2,2-Difluorodeoxyuridine + Ammonium in the periplasm. Cytidine Deaminase (Gemcitabine), periplasmatic, no gene assigned.
- 2,2-Difluorodeoxyuridine [extracellular space] <-> 2,2-Difluorodeoxyuridine [periplasm]. 2,2-Difluorodeoxyuridine diffusion extracellular to periplasm, no gene assigned.
- Deoxyguanosine [extracellular space] <-> Deoxyguanosine [periplasm]. Deoxyguanosine diffusion extracellular to periplasm, no gene assigned.
- Deoxyguanosine [periplasm] + proton [periplasm] -> Deoxyguanosine [cytosol] + proton [cytosol]. deoxyguanosine transport in via proton symport, periplasmatic, no gene assigned.
- 5,6-Dihydro-5-fluorouracil [extracellular space] <-> 5,6-Dihydro-5-fluorouracil [periplasm]. 5,6-Dihydro-5-fluorouracil diffusion extracellular to periplasm, no gene assigned.
- 5,6-Dihydro-5-fluorouracil [periplasm] <-> 5,6-Dihydro-5-fluorouracil [cytosol]. 5,6-Dihydro 5-Fluoro Uracil Transport via Faciliated Diffusion, periplasmatic, no gene assigned.
- 2,3-dihydroxicinnamic acid [extracellular space] <-> 2,3-dihydroxicinnamic acid [periplasm]. 2,3-dihydroxicinnamic acid diffusion extracellular to periplasm, no gene assigned.
- 2,3-dihydroxicinnamic acid [periplasm] + proton [periplasm] <-> 2,3-dihydroxicinnamic acid [cytosol] + proton [cytosol]. 2,3-dihydroxicinnamic acid transport in via proton symport reversible, periplasmatic, no gene assigned.
- 3-(2,3-Dihydroxyphenyl)propanoate [extracellular space] <-> 3-(2,3-Dihydroxyphenyl)propanoate [periplasm]. 3-(2,3-Dihydroxyphenyl)propanoate diffusion extracellular to periplasm, no gene assigned.
- 3-(2,3-Dihydroxyphenyl)propanoate [periplasm] + proton [periplasm] <-> 3-(2,3-Dihydroxyphenyl)propanoate [cytosol] + proton [cytosol]. 3-(2,3-Dihydroxyphenyl)propanoate transport in via proton symport reversible, periplasmatic, no gene assigned.
- Digoxin 16-Glucuronide [extracellular space] <-> Digoxin 16-Glucuronide [periplasm]. Digoxin 16-Glucuronide diffusion extracellular to periplasm, no gene assigned.
- Digoxin 16-Glucuronide [periplasm] + proton [periplasm] -> Digoxin 16-Glucuronide [cytosol] + proton [cytosol]. Glucuronate transport in via proton symport Digoxin 16-Glucuronide, periplasmatic, no gene assigned.
- Digoxin [cytosol] -> Digoxin [periplasm]. beta-glucuronidase reaction product export Digoxin, periplasmatic, no gene assigned.
- Digoxin [extracellular space] <-> Digoxin [periplasm]. Digoxin diffusion extracellular to periplasm, no gene assigned.
- Deoxyinosine [extracellular space] <-> Deoxyinosine [periplasm]. Deoxyinosine diffusion extracellular to periplasm, no gene assigned.
- Deoxyinosine [periplasm] + proton [periplasm] -> Deoxyinosine [cytosol] + proton [cytosol]. deoxyinosine transport in via proton symport, periplasmatic, no gene assigned.
- Deleobuvir Glucuronide [extracellular space] <-> Deleobuvir Glucuronide [periplasm]. Deleobuvir Glucuronide diffusion extracellular to periplasm, no gene assigned.
- Deleobuvir Glucuronide [periplasm] + proton [periplasm] -> Deleobuvir Glucuronide [cytosol] + proton [cytosol]. Glucuronate transport in via proton symport Deleobuvir Glucuronide, periplasmatic, no gene assigned.
- Deleobuvir [cytosol] -> Deleobuvir [periplasm]. beta-glucuronidase reaction product export Deleobuvir, periplasmatic, no gene assigned.
- Deleobuvir [extracellular space] <-> Deleobuvir [periplasm]. Deleobuvir diffusion extracellular to periplasm, no gene assigned.
- Dimethylamine [extracellular space] <-> Dimethylamine [periplasm]. Dimethylamine diffusion extracellular to periplasm, no gene assigned.
- Dimethylamine [periplasm] + proton [periplasm] <-> Dimethylamine [cytosol] + proton [cytosol]. Dimethylamine transport via proton symport, reversible, periplasmatic, no gene assigned.
- Dimethyl sulfoxide [extracellular space] <-> Dimethyl sulfoxide [periplasm]. Dimethyl sulfoxide diffusion extracellular to periplasm, no gene assigned.
- Dimethyl sulfide [extracellular space] <-> Dimethyl sulfide [periplasm]. Dimethyl sulfide diffusion extracellular to periplasm, no gene assigned.
- 5-O-Desmethyl Donepezil [cytosol] -> 5-O-Desmethyl Donepezil [periplasm]. beta-glucuronidase reaction product export 5-O-Desmethyl Donepezil, periplasmatic, no gene assigned.
- 5-O-Desmethyl Donepezil [extracellular space] <-> 5-O-Desmethyl Donepezil [periplasm]. 5-O-Desmethyl Donepezil diffusion extracellular to periplasm, no gene assigned.
- 6-O-Desmethyldonepezil [cytosol] -> 6-O-Desmethyldonepezil [periplasm]. beta-glucuronidase reaction product export 6-O-Desmethyldonepezil, periplasmatic, no gene assigned.
- 6-O-Desmethyldonepezil [extracellular space] <-> 6-O-Desmethyldonepezil [periplasm]. 6-O-Desmethyldonepezil diffusion extracellular to periplasm, no gene assigned.
- Donepezil Metabolite M11 [extracellular space] <-> Donepezil Metabolite M11 [periplasm]. Donepezil Metabolite M11 diffusion extracellular to periplasm, no gene assigned.
- Donepezil Metabolite M11 [periplasm] + proton [periplasm] -> Donepezil Metabolite M11 [cytosol] + proton [cytosol]. Glucuronate transport in via proton symport Donepezil Metabolite M11, periplasmatic, no gene assigned.
- Donepezil Metabolite M12 [extracellular space] <-> Donepezil Metabolite M12 [periplasm]. Donepezil Metabolite M12 diffusion extracellular to periplasm, no gene assigned.
- Donepezil Metabolite M12 [periplasm] + proton [periplasm] -> Donepezil Metabolite M12 [cytosol] + proton [cytosol]. Glucuronate transport in via proton symport Donepezil Metabolite M12, periplasmatic, no gene assigned.
- Donepezil Metabolite M13 [extracellular space] <-> Donepezil Metabolite M13 [periplasm]. Donepezil Metabolite M13 diffusion extracellular to periplasm, no gene assigned.
- Donepezil Metabolite M13 [periplasm] + proton [periplasm] -> Donepezil Metabolite M13 [cytosol] + proton [cytosol]. Glucuronate transport in via proton symport Donepezil Metabolite M13, periplasmatic, no gene assigned.
- Donepezil Metabolite M14 [extracellular space] <-> Donepezil Metabolite M14 [periplasm]. Donepezil Metabolite M14 diffusion extracellular to periplasm, no gene assigned.
- Donepezil Metabolite M14 [periplasm] + proton [periplasm] -> Donepezil Metabolite M14 [cytosol] + proton [cytosol]. Glucuronate transport in via proton symport Donepezil Metabolite M14, periplasmatic, no gene assigned.
- Donepezil Metabolite M9 [cytosol] -> Donepezil Metabolite M9 [periplasm]. beta-glucuronidase reaction product export Donepezil Metabolite M9, periplasmatic, no gene assigned.
- Donepezil Metabolite M9 [extracellular space] <-> Donepezil Metabolite M9 [periplasm]. Donepezil Metabolite M9 diffusion extracellular to periplasm, no gene assigned.
- Etravarine Dihydroxylated Glucuronide [extracellular space] <-> Etravarine Dihydroxylated Glucuronide [periplasm]. Etravarine Dihydroxylated Glucuronide diffusion extracellular to periplasm, no gene assigned.
- Etravarine Dihydroxylated Glucuronide [periplasm] + proton [periplasm] -> Etravarine Dihydroxylated Glucuronide [cytosol] + proton [cytosol]. Glucuronate transport in via proton symport Etravarine Dihydroxylated Glucuronide, periplasmatic, no gene assigned.
- Etravarine Dihydroxylated (M4, M5, M6) [cytosol] -> Etravarine Dihydroxylated (M4, M5, M6) [periplasm]. beta-glucuronidase reaction product export Etravarine Dihydroxylated (M4  M5  M6), periplasmatic, no gene assigned.
- Etravarine Dihydroxylated (M4, M5, M6) [extracellular space] <-> Etravarine Dihydroxylated (M4, M5, M6) [periplasm]. Etravarine Dihydroxylated (M4, M5, M6) diffusion extracellular to periplasm, no gene assigned.
- Dihydroxyvoriconazole Glucuronide [extracellular space] <-> Dihydroxyvoriconazole Glucuronide [periplasm]. Dihydroxyvoriconazole Glucuronide diffusion extracellular to periplasm, no gene assigned.
- Dihydroxyvoriconazole Glucuronide [periplasm] + proton [periplasm] -> Dihydroxyvoriconazole Glucuronide [cytosol] + proton [cytosol]. Glucuronate transport in via proton symport Dihydroxyvoriconazole Glucuronide, periplasmatic, no gene assigned.
- Dihydroxyvoriconazole [cytosol] -> Dihydroxyvoriconazole [periplasm]. beta-glucuronidase reaction product export Dihydroxyvoriconazole, periplasmatic, no gene assigned.
- Dihydroxyvoriconazole [extracellular space] <-> Dihydroxyvoriconazole [periplasm]. Dihydroxyvoriconazole diffusion extracellular to periplasm, no gene assigned.
- 2-deoxy-D-ribose [extracellular space] <-> 2-deoxy-D-ribose [periplasm]. 2-deoxy-D-ribose diffusion extracellular to periplasm, no gene assigned.
- ATP [cytosol] + 2-deoxy-D-ribose [periplasm] + Water [cytosol] -> ADP [cytosol] + 2-deoxy-D-ribose [cytosol] + proton [cytosol] + hydrogenphosphate [cytosol]. Deoxyribose transport via ABC system, periplasmatic, no gene assigned.
- Deoxyuridine [extracellular space] <-> Deoxyuridine [periplasm]. Deoxyuridine diffusion extracellular to periplasm, no gene assigned.
- Deoxyuridine [periplasm] + proton [periplasm] -> Deoxyuridine [cytosol] + proton [cytosol]. deoxyuridine transport in via proton symport, periplasmatic, no gene assigned.
- Dextrorphan O-Glucuronide [extracellular space] <-> Dextrorphan O-Glucuronide [periplasm]. Dextrorphan O-Glucuronide diffusion extracellular to periplasm, no gene assigned.
- Dextrorphan O-Glucuronide [periplasm] + proton [periplasm] -> Dextrorphan O-Glucuronide [cytosol] + proton [cytosol]. Glucuronate transport in via proton symport Dextrorphan O-Glucuronide, periplasmatic, no gene assigned.
- Dextrorphan [cytosol] -> Dextrorphan [periplasm]. beta-glucuronidase reaction product export Dextrorphan, periplasmatic, no gene assigned.
- Dextrorphan [extracellular space] <-> Dextrorphan [periplasm]. Dextrorphan diffusion extracellular to periplasm, no gene assigned.
- Efavirenz Glucuronide [extracellular space] <-> Efavirenz Glucuronide [periplasm]. Efavirenz Glucuronide diffusion extracellular to periplasm, no gene assigned.
- Efavirenz Glucuronide [periplasm] + proton [periplasm] -> Efavirenz Glucuronide [cytosol] + proton [cytosol]. Glucuronate transport in via proton symport Efavirenz Glucuronide, periplasmatic, no gene assigned.
- Efavirenz [cytosol] -> Efavirenz [periplasm]. beta-glucuronidase reaction product export Efavirenz, periplasmatic, no gene assigned.
- Efavirenz [extracellular space] <-> Efavirenz [periplasm]. Efavirenz diffusion extracellular to periplasm, no gene assigned.
- Eltrombopag Glucuronide (M2) [extracellular space] <-> Eltrombopag Glucuronide (M2) [periplasm]. Eltrombopag Glucuronide (M2) diffusion extracellular to periplasm, no gene assigned.
- Eltrombopag Glucuronide (M2) [periplasm] + proton [periplasm] -> Eltrombopag Glucuronide (M2) [cytosol] + proton [cytosol]. Glucuronate transport in via proton symport Eltrombopag Glucuronide (M2), periplasmatic, no gene assigned.
- Eltrombopag M3 (Glucuronide Conjugate) [extracellular space] <-> Eltrombopag M3 (Glucuronide Conjugate) [periplasm]. Eltrombopag M3 (Glucuronide Conjugate) diffusion extracellular to periplasm, no gene assigned.
- Eltrombopag M3 (Glucuronide Conjugate) [periplasm] + proton [periplasm] -> Eltrombopag M3 (Glucuronide Conjugate) [cytosol] + proton [cytosol]. Glucuronate transport in via proton symport Eltrombopag M3 (Glucuronide Conjugate), periplasmatic, no gene assigned.
- Eltrombopag M4 (Glucuronide Conjugate) [extracellular space] <-> Eltrombopag M4 (Glucuronide Conjugate) [periplasm]. Eltrombopag M4 (Glucuronide Conjugate) diffusion extracellular to periplasm, no gene assigned.
- Eltrombopag M4 (Glucuronide Conjugate) [periplasm] + proton [periplasm] -> Eltrombopag M4 (Glucuronide Conjugate) [cytosol] + proton [cytosol]. Glucuronate transport in via proton symport Eltrombopag M4 (Glucuronide Conjugate), periplasmatic, no gene assigned.
- Eltrombopag [cytosol] -> Eltrombopag [periplasm]. beta-glucuronidase reaction product export Eltrombopag, periplasmatic, no gene assigned.
- Eltrombopag [extracellular space] <-> Eltrombopag [periplasm]. Eltrombopag diffusion extracellular to periplasm, no gene assigned.
- 17beta-estradiol 3-glucosiduronic acid [extracellular space] <-> 17beta-estradiol 3-glucosiduronic acid [periplasm]. 17beta-estradiol 3-glucosiduronic acid diffusion extracellular to periplasm, no gene assigned.
- 17beta-estradiol 3-glucosiduronic acid [periplasm] + proton [periplasm] -> 17beta-estradiol 3-glucosiduronic acid [cytosol] + proton [cytosol]. Glucuronate transport in via proton symport estradiol-17-glucuronide, periplasmatic, no gene assigned.
- Estradiol c [cytosol] -> Estradiol c [periplasm]. beta-glucuronidase reaction product export estradiol, periplasmatic, no gene assigned.
- Estradiol c [extracellular space] <-> Estradiol c [periplasm]. estradiol diffusion extracellular to periplasm, no gene assigned.
- 16-Glucuronide-estriol [extracellular space] <-> 16-Glucuronide-estriol [periplasm]. 16-Glucuronide-estriol diffusion extracellular to periplasm, no gene assigned.
- 16-Glucuronide-estriol [periplasm] + proton [periplasm] -> 16-Glucuronide-estriol [cytosol] + proton [cytosol]. Glucuronate transport in via proton symport estriol-16-glucuronide, periplasmatic, no gene assigned.
- Estriol c [cytosol] -> Estriol c [periplasm]. beta-glucuronidase reaction product export estriol, periplasmatic, no gene assigned.
- Estriol c [extracellular space] <-> Estriol c [periplasm]. estriol diffusion extracellular to periplasm, no gene assigned.
- estrone 3-glucosiduronic acid [extracellular space] <-> estrone 3-glucosiduronic acid [periplasm]. estrone 3-glucosiduronic acid diffusion extracellular to periplasm, no gene assigned.
- estrone 3-glucosiduronic acid [periplasm] + proton [periplasm] -> estrone 3-glucosiduronic acid [cytosol] + proton [cytosol]. Glucuronate transport in via proton symport Estrone-3-glucuronide, periplasmatic, no gene assigned.
- Estrone cytosol [extracellular space] <-> Estrone cytosol [periplasm]. estrone diffusion extracellular to periplasm, no gene assigned.
- Estrone cytosol [cytosol] -> Estrone cytosol [periplasm]. beta-glucuronidase reaction product export estrone, periplasmatic, no gene assigned.
- Ethanolamine [extracellular space] <-> Ethanolamine [periplasm]. etha[c] diffusion extracellular to periplasm, no gene assigned.
- Ethanolamine [periplasm] + proton [periplasm] -> Ethanolamine [cytosol] + proton [cytosol]. Ethanolamine transport in via proton symport, periplasmatic, no gene assigned.
- ethanesulfonate [extracellular space] <-> ethanesulfonate [periplasm]. ethanesulfonate diffusion extracellular to periplasm, no gene assigned.
- ATP [cytosol] + ethanesulfonate [periplasm] + Water [cytosol] -> ADP [cytosol] + ethanesulfonate [cytosol] + proton [cytosol] + hydrogenphosphate [cytosol]. ethanesulfonate transport via ABC system, periplasmatic, no gene assigned.
- Ethanol [extracellular space] <-> Ethanol [periplasm]. ethanol diffusion extracellular to periplasm, no gene assigned.
- Ethanol [periplasm] + proton [periplasm] <-> Ethanol [cytosol] + proton [cytosol]. ethanol reversible transport via proton symport, periplasmatic, no gene assigned.
- Ezetimibe Glucuronide [extracellular space] <-> Ezetimibe Glucuronide [periplasm]. Ezetimibe Glucuronide diffusion extracellular to periplasm, no gene assigned.
- Ezetimibe Glucuronide [periplasm] + proton [periplasm] -> Ezetimibe Glucuronide [cytosol] + proton [cytosol]. Glucuronate transport in via proton symport Ezetimibe Glucuronide, periplasmatic, no gene assigned.
- Ezetimibe [cytosol] -> Ezetimibe [periplasm]. beta-glucuronidase reaction product export Ezetimibe, periplasmatic, no gene assigned.
- Ezetimibe [extracellular space] <-> Ezetimibe [periplasm]. Ezetimibe diffusion extracellular to periplasm, no gene assigned.
- formaldehyde [extracellular space] <-> formaldehyde [periplasm]. formaldehyde diffusion extracellular to periplasm, no gene assigned.
- formaldehyde [periplasm] <-> formaldehyde [cytosol]. Free Diffusion, periplasmatic, no gene assigned.
- 5-Fluorocytosine [extracellular space] <-> 5-Fluorocytosine [periplasm]. 5-Fluorocytosine diffusion extracellular to periplasm, no gene assigned.
- 5-Fluorocytosine [periplasm] <-> 5-Fluorocytosine [cytosol]. 5-fluorocytosine transport via Faciliated Diffusion, periplasmatic, no gene assigned.
- Fe2+ [extracellular space] <-> Fe2+ [periplasm]. Fe2+ diffusion extracellular to periplasm, no gene assigned.
- ATP [cytosol] + Fe2+ [periplasm] + Water [cytosol] -> ADP [cytosol] + Fe2+ [cytosol] + proton [cytosol] + hydrogenphosphate [cytosol]. iron (II) transport via ABC system, periplasmatic, no gene assigned.
- Fe3+ [extracellular space] <-> Fe3+ [periplasm]. Fe3+ diffusion extracellular to periplasm, no gene assigned.
- ATP [cytosol] + Fe3+ [periplasm] + Water [cytosol] -> ADP [cytosol] + Fe3+ [cytosol] + proton [cytosol] + hydrogenphosphate [cytosol]. iron (III) transport via ABC system, periplasmatic (EC 3.6.3.30), no gene assigned.
- Fe3+ [periplasm] -> Fe3+ [cytosol]. iron III transport, periplasmatic, no gene assigned.
- Ferrichrome [extracellular space] <-> Ferrichrome [periplasm]. Ferrichrome diffusion extracellular to periplasm, no gene assigned.
- ATP [cytosol] + Ferrichrome [periplasm] + Water [cytosol] -> ADP [cytosol] + Ferrichrome [cytosol] + proton [cytosol] + hydrogenphosphate [cytosol]. Ferrichrome transport via ABC module, periplasmatic (EC 3.6.3.34), no gene assigned.
- Folate [cytosol] -> Folate [periplasm]. Folate secretion, periplasmatic, no gene assigned.
- Folate [extracellular space] <-> Folate [periplasm]. Folate diffusion extracellular to periplasm, no gene assigned.
- Formate [extracellular space] <-> Formate [periplasm]. Formate diffusion extracellular to periplasm, no gene assigned.
- Formate [periplasm] + proton [periplasm] <-> Formate [cytosol] + proton [cytosol]. formate transport in via proton symport, periplasmatic, no gene assigned.
- D-Fructuronate [extracellular space] <-> D-Fructuronate [periplasm]. D-Fructuronate diffusion extracellular to periplasm, no gene assigned.
- D-Fructuronate [periplasm] + proton [periplasm] <-> D-Fructuronate [cytosol] + proton [cytosol]. D-fructuronate transport via proton symport, reversible, periplasmatic, no gene assigned.
- D-Fructose [extracellular space] <-> D-Fructose [periplasm]. D-Fructose diffusion extracellular to periplasm, no gene assigned.
- D-Fructose [periplasm] + Phosphoenolpyruvate [cytosol] -> D-Fructose 1-phosphate [cytosol] + Pyruvate [cytosol]. D-fructose transport via PEP:Pyr PTS, periplasmatic, no gene assigned.
- L-Fucose 1-phosphate [extracellular space] <-> L-Fucose 1-phosphate [periplasm]. L-Fucose 1-phosphate diffusion extracellular to periplasm, no gene assigned.
- L-Fucose 1-phosphate [periplasm] + 2 hydrogenphosphate [cytosol] <-> L-Fucose 1-phosphate [cytosol] + 2 hydrogenphosphate [periplasm]. Fucose 1-phosphate transport via phosphate antiport, periplasmatic, no gene assigned.
- Fumarate [extracellular space] <-> Fumarate [periplasm]. Fumarate diffusion extracellular to periplasm, no gene assigned.
- Fumarate [periplasm] + 2 proton [periplasm] -> Fumarate [cytosol] + 2 proton [cytosol]. Fumarate transport via proton symport (2 H), periplasmatic, no gene assigned.
- Fumarate [cytosol] <-> Fumarate [periplasm]. Fumarate transport via diffusion, periplasmatic, no gene assigned.
- Fumarate [periplasm] + proton [periplasm] -> Fumarate [cytosol] + proton [cytosol]. fumarate irreversible transport via symport, periplasmatic, no gene assigned.
- fluvstatin-glucuronide [extracellular space] <-> fluvstatin-glucuronide [periplasm]. fluvstatin-glucuronide diffusion extracellular to periplasm, no gene assigned.
- fluvstatin-glucuronide [periplasm] + proton [periplasm] -> fluvstatin-glucuronide [cytosol] + proton [cytosol]. Glucuronate transport in via proton symport fluvstatin-glucuronide, periplasmatic, no gene assigned.
- des-isopropyl-dihydro-fluvastatin-tetranor-glucuronide [extracellular space] <-> des-isopropyl-dihydro-fluvastatin-tetranor-glucuronide [periplasm]. des-isopropyl-dihydro-fluvastatin-tetranor-glucuronide diffusion extracellular to periplasm, no gene assigned.
- des-isopropyl-dihydro-fluvastatin-tetranor-glucuronide [periplasm] + proton [periplasm] -> des-isopropyl-dihydro-fluvastatin-tetranor-glucuronide [cytosol] + proton [cytosol]. Glucuronate transport in via proton symport des-isopropyl-dihydro-fluvastatin-tetranor-glucuronide, periplasmatic, no gene assigned.
- des-isopropyl-dihydro-fluvastatin-tetranor [cytosol] -> des-isopropyl-dihydro-fluvastatin-tetranor [periplasm]. beta-glucuronidase reaction product export des-isopropyl-dihydro-fluvastatin-tetranor, periplasmatic, no gene assigned.
- des-isopropyl-dihydro-fluvastatin-tetranor [extracellular space] <-> des-isopropyl-dihydro-fluvastatin-tetranor [periplasm]. des-isopropyl-dihydro-fluvastatin-tetranor diffusion extracellular to periplasm, no gene assigned.
- fluvastatin [cytosol] -> fluvastatin [periplasm]. beta-glucuronidase reaction product export fluvastatin, periplasmatic, no gene assigned.
- fluvastatin [extracellular space] <-> fluvastatin [periplasm]. fluvastatin diffusion extracellular to periplasm, no gene assigned.
- D-Glucose 6-phosphate [extracellular space] <-> D-Glucose 6-phosphate [periplasm]. D-Glucose 6-phosphate diffusion extracellular to periplasm, no gene assigned.
- D-Glucose 6-phosphate [periplasm] + 2 hydrogenphosphate [cytosol] -> D-Glucose 6-phosphate [cytosol] + 2 hydrogenphosphate [periplasm]. Glucose-6-phosphate transport via phosphate antiport, periplasmatic, no gene assigned.
- D-Galactonate [extracellular space] <-> D-Galactonate [periplasm]. D-Galactonate diffusion extracellular to periplasm, no gene assigned.
- D-Galactonate [periplasm] + proton [periplasm] <-> D-Galactonate [cytosol] + proton [cytosol]. D-galactonate transport via proton symport, reversible, periplasmatic, no gene assigned.
- D-Galactarate [extracellular space] <-> D-Galactarate [periplasm]. D-Galactarate diffusion extracellular to periplasm, no gene assigned.
- D-Galactarate [periplasm] + proton [periplasm] <-> D-Galactarate [cytosol] + proton [cytosol]. galactarate transport in via proton symport, periplasmatic, no gene assigned.
- galactitol [extracellular space] <-> galactitol [periplasm]. galactitol diffusion extracellular to periplasm, no gene assigned.
- galactitol [periplasm] + Phosphoenolpyruvate [cytosol] -> Galactitol 1-phosphate [cytosol] + Pyruvate [cytosol]. Galactitol transport via PEP:Pyr PTS, periplasmatic, no gene assigned.
- D-Galacturonate [cytosol] + proton [cytosol] <-> D-Galacturonate [periplasm] + proton [periplasm]. galacturonate transport in via proton symport, periplasmatic, no gene assigned.
- D-Galacturonate [extracellular space] <-> D-Galacturonate [periplasm]. D-Galacturonate diffusion extracellular to periplasm, no gene assigned.
- D-Galactose [extracellular space] <-> D-Galactose [periplasm]. D-Galactose diffusion extracellular to periplasm, no gene assigned.
- ATP [cytosol] + D-Galactose [periplasm] + Water [cytosol] -> ADP [cytosol] + D-Galactose [cytosol] + proton [cytosol] + hydrogenphosphate [cytosol]. D-galactose transport via ABC system, periplasmatic (EC 3.6.3.17), no gene assigned.
- D-Galactose [periplasm] <-> D-Galactose [cytosol]. Galactose Transport (Uniport), periplasmatic, no gene assigned.
- D-Galactose [periplasm] + 2 proton [periplasm] -> D-Galactose [cytosol] + 2 proton [cytosol]. D-Galactose Transport via Proton Symport, periplasmatic, no gene assigned.
- D-Glucosamine [extracellular space] <-> D-Glucosamine [periplasm]. D-Glucosamine diffusion extracellular to periplasm, no gene assigned.
- D-Glucosamine [periplasm] + Phosphoenolpyruvate [cytosol] -> D-Glucosamine 6-phosphate [cytosol] + Pyruvate [cytosol]. D-glucosamine transport via PEP:Pyr PTS, periplasmatic, no gene assigned.
- gamma-butyrobetaine [cytosol] -> gamma-butyrobetaine [periplasm]. gamma-butyrobetaine transport, periplasmatic, no gene assigned.
- glucuronide-conjugate of 3-methoxy-acetaminophen [extracellular space] <-> glucuronide-conjugate of 3-methoxy-acetaminophen [periplasm]. glucuronide-conjugate of 3-methoxy-acetaminophen diffusion extracellular to periplasm, no gene assigned.
- glucuronide-conjugate of 3-methoxy-acetaminophen [periplasm] + proton [periplasm] -> glucuronide-conjugate of 3-methoxy-acetaminophen [cytosol] + proton [cytosol]. Glucuronate transport in via proton symport glucuronide-conjugate of 3-methoxy-acetaminophen, periplasmatic, no gene assigned.
- D-gluconate [extracellular space] <-> D-gluconate [periplasm]. D-gluconate diffusion extracellular to periplasm, no gene assigned.
- D-gluconate [periplasm] + proton [periplasm] <-> D-gluconate [cytosol] + proton [cytosol]. D-gluconate transport via proton symport, reversible, periplasmatic, no gene assigned.
- D-glucarate(2-) [extracellular space] <-> D-glucarate(2-) [periplasm]. D-glucarate(2-) diffusion extracellular to periplasm, no gene assigned.
- D-glucarate(2-) [periplasm] + proton [periplasm] <-> D-glucarate(2-) [cytosol] + proton [cytosol]. glucarate transport in via proton symport, periplasmatic, no gene assigned.
- D-glucuronate [extracellular space] <-> D-glucuronate [periplasm]. D-glucuronate diffusion extracellular to periplasm, no gene assigned.
- D-glucuronate [periplasm] + proton [periplasm] <-> D-glucuronate [cytosol] + proton [cytosol]. glucuronate transport in via proton symport, periplasmatic, no gene assigned.
- D-glucose [extracellular space] <-> D-glucose [periplasm]. D-glucose diffusion extracellular to periplasm, no gene assigned.
- ATP [cytosol] + D-glucose [periplasm] + Water [cytosol] -> ADP [cytosol] + D-glucose [cytosol] + proton [cytosol] + hydrogenphosphate [cytosol]. D-glucose transport via ABC system, periplasmatic (EC 3.6.3.17), no gene assigned.
- D-glucose [periplasm] + Phosphoenolpyruvate [cytosol] -> D-Glucose 6-phosphate [cytosol] + Pyruvate [cytosol]. D-glucose transport via PEP:Pyr PTS, periplasmatic, no gene assigned.
- L-glutamine [extracellular space] <-> L-glutamine [periplasm]. L-glutamine diffusion extracellular to periplasm, no gene assigned.
- ATP [cytosol] + L-glutamine [periplasm] + Water [cytosol] -> ADP [cytosol] + L-glutamine [cytosol] + proton [cytosol] + hydrogenphosphate [cytosol]. L-glutamine transport via ABC system, periplasmatic (EC 3.6.3.21), no gene assigned.
- L-glutamine [periplasm] + proton [periplasm] <-> L-glutamine [cytosol] + proton [cytosol]. L-glutamine reversible transport via proton symport, periplasmatic, no gene assigned.
- Galantamine Glucuronide [extracellular space] <-> Galantamine Glucuronide [periplasm]. Galantamine Glucuronide diffusion extracellular to periplasm, no gene assigned.
- Galantamine Glucuronide [periplasm] + proton [periplasm] -> Galantamine Glucuronide [cytosol] + proton [cytosol]. Glucuronate transport in via proton symport Galantamine Glucuronide, periplasmatic, no gene assigned.
- Galantamine [cytosol] -> Galantamine [periplasm]. beta-glucuronidase reaction product export Galantamine, periplasmatic, no gene assigned.
- Galantamine [extracellular space] <-> Galantamine [periplasm]. Galantamine diffusion extracellular to periplasm, no gene assigned.
- L-glutamate [extracellular space] <-> L-glutamate [periplasm]. L-glutamate diffusion extracellular to periplasm, no gene assigned.
- ATP [cytosol] + L-glutamate [periplasm] + Water [cytosol] -> ADP [cytosol] + L-glutamate [cytosol] + proton [cytosol] + hydrogenphosphate [cytosol]. L-glutamate transport via ABC system, periplasmatic (EC 3.6.3.21), no gene assigned.
- L-glutamate [periplasm] + proton [periplasm] -> L-glutamate [cytosol] + proton [cytosol]. L-glutamate transport in via proton symport, periplasmatic, no gene assigned.
- L-glutamate [periplasm] + Sodium [periplasm] -> L-glutamate [cytosol] + Sodium [cytosol]. Major Facilitator (Mfs) Tcdb:2.A.18.6.3, periplasmatic, no gene assigned.
- Glycyl-L-asparagine [extracellular space] <-> Glycyl-L-asparagine [periplasm]. Glycyl-L-asparagine diffusion extracellular to periplasm, no gene assigned.
- ATP [cytosol] + Glycyl-L-asparagine [periplasm] + Water [cytosol] -> ADP [cytosol] + Glycyl-L-asparagine [cytosol] + proton [cytosol] + hydrogenphosphate [cytosol]. Glycyl-L-asparagine transport via ABC system, periplasmatic, no gene assigned.